One subsystem of ecYeastGEM_HiT (SysBioChalmers/workshops), a genome-scale metabolic model of Saccharomyces cerevisiae S288C: 400 reactions and 22 genes (part 1 of 3).

- 4-diphospho-1D-myo-inositol pentakisphosphate + ATP + 2 H+ + 0.0092593 prot_Q12494 -> 4,5-bis(diphospho)-1D-myo-inositol tetrakisphosphate + ADP + H2O in the cytoplasm. 4PP-IP5 pyrophosphorylation to 4,5-PP2-IP4 (No1), encoded by KCS1.
- ATP + H+ + myo-inositol hexakisphosphate + 0.0092593 prot_Q12494 -> 5-diphospho-1D-myo-inositol pentakisphosphate + ADP in the cytoplasm. 5-diphosphoinositol-1,2,3,4,6-pentakisphosphate synthase (No1), encoded by KCS1.
- 6-diphospho-1D-myo-inositol pentakisphosphate + ATP + 2 H+ + 0.0092593 prot_Q12494 -> 5,6-bis(diphospho)-1D-myo-inositol tetrakisphosphate + ADP + H2O in the cytoplasm. 6PP-IP5 pyrophosphorylation to 5,6-PP2-IP4 (No1), encoded by KCS1.
- ATP + 5 H+ + myo-inositol 1,3,4,5,6-pentakisphosphate + 2 phosphate + 0.0092593 prot_Q12494 -> 5,6-bis(diphospho)-1D-myo-inositol tetrakisphosphate + ADP + 2 H2O in the cytoplasm. diphosphoinositol-1,3,4,6-tetrakisphosphate synthase (No1), encoded by KCS1.
- 1D-myo-inositol 1-phosphate + H2O -> pmet_r_0757 in the cytoplasm. myo-inositol 1-phosphatase (arm), encoded by INM2 or INM1.
- pmet_r_0757 + 0.0005787 prot_Q05533 -> myo-inositol + phosphate in the cytoplasm. myo-inositol 1-phosphatase (No1), encoded by INM2.
- pmet_r_0757 + 0.0005787 prot_P38710 -> myo-inositol + phosphate in the cytoplasm. myo-inositol 1-phosphatase (No2), encoded by INM1.
- 1-phosphatidyl-1D-myo-inositol (1-16:0, 2-16:1) [vacuolar membrane] + ATP [vacuolar membrane] + 0.00010028 prot_P42951 [cytoplasm] -> H+ [vacuolar membrane] + ADP [vacuolar membrane] + 1-phosphatidyl-1D-myo-inositol 4-phosphate (1-16:0, 2-16:1) [vacuolar membrane]. phosphatidylinositol 4-kinase (1-16:0, 2-16:1), vacuolar membrane (No1), encoded by LSB6.
- ATP [vacuolar membrane] + 1-phosphatidyl-1D-myo-inositol (1-16:1, 2-16:1) [vacuolar membrane] + 0.00010028 prot_P42951 [cytoplasm] -> H+ [vacuolar membrane] + ADP [vacuolar membrane] + 1-phosphatidyl-1D-myo-inositol 4-phosphate (1-16:1, 2-16:1) [vacuolar membrane]. phosphatidylinositol 4-kinase (1-16:1, 2-16:1), vacuolar membrane (No1), encoded by LSB6.
- ATP [vacuolar membrane] + 1-phosphatidyl-1D-myo-inositol (1-18:0, 2-16:1) [vacuolar membrane] + 0.00010028 prot_P42951 [cytoplasm] -> H+ [vacuolar membrane] + ADP [vacuolar membrane] + 1-phosphatidyl-1D-myo-inositol 4-phosphate (1-18:0, 2-16:1) [vacuolar membrane]. phosphatidylinositol 4-kinase (1-18:0, 2-16:1), vacuolar membrane (No1), encoded by LSB6.
- ATP [vacuolar membrane] + 1-phosphatidyl-1D-myo-inositol (1-18:1, 2-16:1) [vacuolar membrane] + 0.00010028 prot_P42951 [cytoplasm] -> H+ [vacuolar membrane] + ADP [vacuolar membrane] + 1-phosphatidyl-1D-myo-inositol 4-phosphate (1-18:1, 2-16:1) [vacuolar membrane]. phosphatidylinositol 4-kinase (1-18:1, 2-16:1), vacuolar membrane (No1), encoded by LSB6.
- ATP [vacuolar membrane] + 1-phosphatidyl-1D-myo-inositol (1-16:0, 2-18:1) [vacuolar membrane] + 0.00010028 prot_P42951 [cytoplasm] -> H+ [vacuolar membrane] + ADP [vacuolar membrane] + 1-phosphatidyl-1D-myo-inositol 4-phosphate (1-16:0, 2-18:1) [vacuolar membrane]. phosphatidylinositol 4-kinase (1-16:0, 2-18:1), vacuolar membrane (No1), encoded by LSB6.
- ATP [vacuolar membrane] + 1-phosphatidyl-1D-myo-inositol (1-16:1, 2-18:1) [vacuolar membrane] + 0.00010028 prot_P42951 [cytoplasm] -> H+ [vacuolar membrane] + ADP [vacuolar membrane] + 1-phosphatidyl-1D-myo-inositol 4-phosphate (1-16:1, 2-18:1) [vacuolar membrane]. phosphatidylinositol 4-kinase (1-16:1, 2-18:1), vacuolar membrane (No1), encoded by LSB6.
- ATP [vacuolar membrane] + 1-phosphatidyl-1D-myo-inositol (1-18:0, 2-18:1) [vacuolar membrane] + 0.00010028 prot_P42951 [cytoplasm] -> H+ [vacuolar membrane] + ADP [vacuolar membrane] + 1-phosphatidyl-1D-myo-inositol 4-phosphate (1-18:0, 2-18:1) [vacuolar membrane]. phosphatidylinositol 4-kinase (1-18:0, 2-18:1), vacuolar membrane (No1), encoded by LSB6.
- ATP [vacuolar membrane] + 1-phosphatidyl-1D-myo-inositol (1-18:1, 2-18:1) [vacuolar membrane] + 0.00010028 prot_P42951 [cytoplasm] -> H+ [vacuolar membrane] + ADP [vacuolar membrane] + 1-phosphatidyl-1D-myo-inositol 4-phosphate (1-18:1, 2-18:1) [vacuolar membrane]. phosphatidylinositol 4-kinase (1-18:1, 2-18:1), vacuolar membrane (No1), encoded by LSB6.
- ATP [nucleus] + 1-phosphatidyl-1D-myo-inositol (1-16:0, 2-16:1) [nucleus] + 0.00010028 prot_P39104 [cytoplasm] -> ADP [nucleus] + H+ [nucleus] + 1-phosphatidyl-1D-myo-inositol 4-phosphate (1-16:0, 2-16:1) [nucleus]. phosphatidylinositol 4-kinase (1-16:0, 2-16:1), nucleus (No1), encoded by PIK1.
- ATP [nucleus] + 1-phosphatidyl-1D-myo-inositol 4-phosphate (1-16:0, 2-16:1) [nucleus] + 0.00015525 prot_P38994 [cytoplasm] -> ADP [nucleus] + H+ [nucleus] + 1-phosphatidyl-1D-myo-inositol 4,5-bisphosphate (1-16:0, 2-16:1) [nucleus]. PI 4-P 5-kinase (1-16:0, 2-16:1), nucleus (No1), encoded by MSS4.
- H2O [nucleus] + 1-phosphatidyl-1D-myo-inositol 4,5-bisphosphate (1-16:0, 2-16:1) [nucleus] + 3.2023e-07 prot_P32383 [cytoplasm] -> 1D-myo-inositol 1,4,5-trisphosphate [nucleus] + H+ [nucleus] + diglyceride (1-16:0, 2-16:1) [nucleus]. PI 4,5-P2 phospholipase C (1-16:0, 2-16:1), nucleus (No1), encoded by PLC1.
- 1D-myo-inositol 1,4,5-trisphosphate [nucleus] + ATP [nucleus] + H+ [nucleus] + 2.3125e-05 prot_P07250 [cytoplasm] -> 1D-myo-inositol 1,4,5,6-tetrakisphosphate [nucleus] + ADP [nucleus]. inositol-1,4,5-triphosphate 6-kinase, nucleus (No1), encoded by ARG82.
- 1D-myo-inositol 1,4,5,6-tetrakisphosphate [nucleus] + ATP [nucleus] + H+ [nucleus] + 2.3125e-05 prot_P07250 [cytoplasm] -> ADP [nucleus] + myo-inositol 1,3,4,5,6-pentakisphosphate [nucleus]. inositol-1,4,5,6- tetrakisphosphate 3-kinase, nucleus (No1), encoded by ARG82.
- ATP [nucleus] + H+ [nucleus] + myo-inositol 1,3,4,5,6-pentakisphosphate [nucleus] + 0.00037844 prot_Q06667 [cytoplasm] -> ADP [nucleus] + myo-inositol hexakisphosphate [nucleus]. inositol-1,3,4,5,6-pentakisphosphate 2-kinase (No1), encoded by IPK1.
- 1D-myo-inositol 1,4,5-trisphosphate [nucleus] + ATP [nucleus] + H+ [nucleus] + 2.3125e-05 prot_P07250 [cytoplasm] -> 1D-myo-inositol 1,3,4,5-tetrakisphosphate [nucleus] + ADP [nucleus]. inositol-1,4,5-trisphosphate 3-kinase, nucleus (No1), encoded by ARG82.
- 1D-myo-inositol 1,3,4,5-tetrakisphosphate [nucleus] + ATP [nucleus] + H+ [nucleus] + 2.3125e-05 prot_P07250 [cytoplasm] -> ADP [nucleus] + myo-inositol 1,3,4,5,6-pentakisphosphate [nucleus]. inositol-1,3,4,5-triphosphate 6-kinase, nucleus (No1), encoded by ARG82.
- ATP [nucleus] + 1-phosphatidyl-1D-myo-inositol (1-16:1, 2-16:1) [nucleus] + 0.00010028 prot_P39104 [cytoplasm] -> ADP [nucleus] + H+ [nucleus] + 1-phosphatidyl-1D-myo-inositol 4-phosphate (1-16:1, 2-16:1) [nucleus]. phosphatidylinositol 4-kinase (1-16:1, 2-16:1), nucleus (No1), encoded by PIK1.
- ATP [nucleus] + 1-phosphatidyl-1D-myo-inositol 4-phosphate (1-16:1, 2-16:1) [nucleus] + 0.00015525 prot_P38994 [cytoplasm] -> ADP [nucleus] + H+ [nucleus] + 1-phosphatidyl-1D-myo-inositol 4,5-bisphosphate (1-16:1, 2-16:1) [nucleus]. PI 4-P 5-kinase (1-16:1, 2-16:1), nucleus (No1), encoded by MSS4.
- H2O [nucleus] + 1-phosphatidyl-1D-myo-inositol 4,5-bisphosphate (1-16:1, 2-16:1) [nucleus] + 3.2023e-07 prot_P32383 [cytoplasm] -> 1D-myo-inositol 1,4,5-trisphosphate [nucleus] + H+ [nucleus] + diglyceride (1-16:1, 2-16:1) [nucleus]. PI 4,5-P2 phospholipase C (1-16:1, 2-16:1), nucleus (No1), encoded by PLC1.
- ATP [nucleus] + 1-phosphatidyl-1D-myo-inositol (1-18:0, 2-16:1) [nucleus] + 0.00010028 prot_P39104 [cytoplasm] -> ADP [nucleus] + H+ [nucleus] + 1-phosphatidyl-1D-myo-inositol 4-phosphate (1-18:0, 2-16:1) [nucleus]. phosphatidylinositol 4-kinase (1-18:0, 2-16:1), nucleus (No1), encoded by PIK1.
- ATP [nucleus] + 1-phosphatidyl-1D-myo-inositol 4-phosphate (1-18:0, 2-16:1) [nucleus] + 0.00015525 prot_P38994 [cytoplasm] -> ADP [nucleus] + H+ [nucleus] + 1-phosphatidyl-1D-myo-inositol 4,5-bisphosphate (1-18:0, 2-16:1) [nucleus]. PI 4-P 5-kinase (1-18:0, 2-16:1), nucleus (No1), encoded by MSS4.
- H2O [nucleus] + 1-phosphatidyl-1D-myo-inositol 4,5-bisphosphate (1-18:0, 2-16:1) [nucleus] + 3.2023e-07 prot_P32383 [cytoplasm] -> 1D-myo-inositol 1,4,5-trisphosphate [nucleus] + H+ [nucleus] + diglyceride (1-18:0, 2-16:1) [nucleus]. PI 4,5-P2 phospholipase C (1-18:0, 2-16:1), nucleus (No1), encoded by PLC1.
- ATP [nucleus] + 1-phosphatidyl-1D-myo-inositol (1-18:1, 2-16:1) [nucleus] + 0.00010028 prot_P39104 [cytoplasm] -> ADP [nucleus] + H+ [nucleus] + 1-phosphatidyl-1D-myo-inositol 4-phosphate (1-18:1, 2-16:1) [nucleus]. phosphatidylinositol 4-kinase (1-18:1, 2-16:1), nucleus (No1), encoded by PIK1.
- ATP [nucleus] + 1-phosphatidyl-1D-myo-inositol 4-phosphate (1-18:1, 2-16:1) [nucleus] + 0.00015525 prot_P38994 [cytoplasm] -> ADP [nucleus] + H+ [nucleus] + 1-phosphatidyl-1D-myo-inositol 4,5-bisphosphate (1-18:1, 2-16:1) [nucleus]. PI 4-P 5-kinase (1-18:1, 2-16:1), nucleus (No1), encoded by MSS4.
- H2O [nucleus] + 1-phosphatidyl-1D-myo-inositol 4,5-bisphosphate (1-18:1, 2-16:1) [nucleus] + 3.2023e-07 prot_P32383 [cytoplasm] -> 1D-myo-inositol 1,4,5-trisphosphate [nucleus] + H+ [nucleus] + diglyceride (1-18:1, 2-16:1) [nucleus]. PI 4,5-P2 phospholipase C (1-18:1, 2-16:1), nucleus (No1), encoded by PLC1.
- ATP [nucleus] + 1-phosphatidyl-1D-myo-inositol (1-16:0, 2-18:1) [nucleus] + 0.00010028 prot_P39104 [cytoplasm] -> ADP [nucleus] + H+ [nucleus] + 1-phosphatidyl-1D-myo-inositol 4-phosphate (1-16:0, 2-18:1) [nucleus]. phosphatidylinositol 4-kinase (1-16:0, 2-18:1), nucleus (No1), encoded by PIK1.
- ATP [nucleus] + 1-phosphatidyl-1D-myo-inositol 4-phosphate (1-16:0, 2-18:1) [nucleus] + 0.00015525 prot_P38994 [cytoplasm] -> ADP [nucleus] + H+ [nucleus] + 1-phosphatidyl-1D-myo-inositol 4,5-bisphosphate (1-16:0, 2-18:1) [nucleus]. PI 4-P 5-kinase (1-16:0, 2-18:1), nucleus (No1), encoded by MSS4.
- H2O [nucleus] + 1-phosphatidyl-1D-myo-inositol 4,5-bisphosphate (1-16:0, 2-18:1) [nucleus] + 3.2023e-07 prot_P32383 [cytoplasm] -> 1D-myo-inositol 1,4,5-trisphosphate [nucleus] + H+ [nucleus] + diglyceride (1-16:0, 2-18:1) [nucleus]. PI 4,5-P2 phospholipase C (1-16:0, 2-18:1), nucleus (No1), encoded by PLC1.
- ATP [nucleus] + 1-phosphatidyl-1D-myo-inositol (1-16:1, 2-18:1) [nucleus] + 0.00010028 prot_P39104 [cytoplasm] -> ADP [nucleus] + H+ [nucleus] + 1-phosphatidyl-1D-myo-inositol 4-phosphate (1-16:1, 2-18:1) [nucleus]. phosphatidylinositol 4-kinase (1-16:1, 2-18:1), nucleus (No1), encoded by PIK1.
- ATP [nucleus] + 1-phosphatidyl-1D-myo-inositol 4-phosphate (1-16:1, 2-18:1) [nucleus] + 0.00015525 prot_P38994 [cytoplasm] -> ADP [nucleus] + H+ [nucleus] + 1-phosphatidyl-1D-myo-inositol 4,5-bisphosphate (1-16:1, 2-18:1) [nucleus]. PI 4-P 5-kinase (1-16:1, 2-18:1), nucleus (No1), encoded by MSS4.
- H2O [nucleus] + 1-phosphatidyl-1D-myo-inositol 4,5-bisphosphate (1-16:1, 2-18:1) [nucleus] + 3.2023e-07 prot_P32383 [cytoplasm] -> 1D-myo-inositol 1,4,5-trisphosphate [nucleus] + H+ [nucleus] + diglyceride (1-16:1, 2-18:1) [nucleus]. PI 4,5-P2 phospholipase C (1-16:1, 2-18:1), nucleus (No1), encoded by PLC1.
- ATP [nucleus] + 1-phosphatidyl-1D-myo-inositol (1-18:0, 2-18:1) [nucleus] + 0.00010028 prot_P39104 [cytoplasm] -> ADP [nucleus] + H+ [nucleus] + 1-phosphatidyl-1D-myo-inositol 4-phosphate (1-18:0, 2-18:1) [nucleus]. phosphatidylinositol 4-kinase (1-18:0, 2-18:1), nucleus (No1), encoded by PIK1.
- ATP [nucleus] + 1-phosphatidyl-1D-myo-inositol 4-phosphate (1-18:0, 2-18:1) [nucleus] + 0.00015525 prot_P38994 [cytoplasm] -> ADP [nucleus] + H+ [nucleus] + 1-phosphatidyl-1D-myo-inositol 4,5-bisphosphate (1-18:0, 2-18:1) [nucleus]. PI 4-P 5-kinase (1-18:0, 2-18:1), nucleus (No1), encoded by MSS4.
- H2O [nucleus] + 1-phosphatidyl-1D-myo-inositol 4,5-bisphosphate (1-18:0, 2-18:1) [nucleus] + 3.2023e-07 prot_P32383 [cytoplasm] -> 1D-myo-inositol 1,4,5-trisphosphate [nucleus] + H+ [nucleus] + diglyceride (1-18:0, 2-18:1) [nucleus]. PI 4,5-P2 phospholipase C (1-18:0, 2-18:1), nucleus (No1), encoded by PLC1.
- ATP [nucleus] + 1-phosphatidyl-1D-myo-inositol (1-18:1, 2-18:1) [nucleus] + 0.00010028 prot_P39104 [cytoplasm] -> ADP [nucleus] + H+ [nucleus] + 1-phosphatidyl-1D-myo-inositol 4-phosphate (1-18:1, 2-18:1) [nucleus]. phosphatidylinositol 4-kinase (1-18:1, 2-18:1), nucleus (No1), encoded by PIK1.
- ATP [nucleus] + 1-phosphatidyl-1D-myo-inositol 4-phosphate (1-18:1, 2-18:1) [nucleus] + 0.00015525 prot_P38994 [cytoplasm] -> ADP [nucleus] + H+ [nucleus] + 1-phosphatidyl-1D-myo-inositol 4,5-bisphosphate (1-18:1, 2-18:1) [nucleus]. PI 4-P 5-kinase (1-18:1, 2-18:1), nucleus (No1), encoded by MSS4.
- H2O [nucleus] + 1-phosphatidyl-1D-myo-inositol 4,5-bisphosphate (1-18:1, 2-18:1) [nucleus] + 3.2023e-07 prot_P32383 [cytoplasm] -> 1D-myo-inositol 1,4,5-trisphosphate [nucleus] + H+ [nucleus] + diglyceride (1-18:1, 2-18:1) [nucleus]. PI 4,5-P2 phospholipase C (1-18:1, 2-18:1), nucleus (No1), encoded by PLC1.
- 1-phosphatidyl-1D-myo-inositol (1-16:0, 2-16:1) [vacuolar membrane] + ATP [vacuolar membrane] + 1.7361 prot_P22219 [cytoplasm] + 1.7361 prot_P22543 [cytoplasm] -> H+ [vacuolar membrane] + ADP [vacuolar membrane] + 1-phosphatidyl-1D-myo-inositol 3-phosphate (1-16:0, 2-16:1) [vacuolar membrane]. phosphatidylinositol 3-kinase (1-16:0, 2-16:1), vacuolar membrane (No1), encoded by VPS15 and VPS34.
- ATP [vacuolar membrane] + 1-phosphatidyl-1D-myo-inositol 3-phosphate (1-16:0, 2-16:1) [vacuolar membrane] + 4.9781e-06 prot_P34756 [cytoplasm] -> H+ [vacuolar membrane] + ADP [vacuolar membrane] + 1-phosphatidyl-1D-myo-inositol 3,5-bisphosphate (1-16:0, 2-16:1) [vacuolar membrane]. PI 3-P 5-kinase (1-16:0, 2-16:1), vacuolar membrane (No1), encoded by FAB1.
- ATP [vacuolar membrane] + 1-phosphatidyl-1D-myo-inositol (1-16:1, 2-16:1) [vacuolar membrane] + 1.7361 prot_P22219 [cytoplasm] + 1.7361 prot_P22543 [cytoplasm] -> H+ [vacuolar membrane] + ADP [vacuolar membrane] + 1-phosphatidyl-1D-myo-inositol 3-phosphate (1-16:1, 2-16:1) [vacuolar membrane]. phosphatidylinositol 3-kinase (1-16:1, 2-16:1), vacuolar membrane (No1), encoded by VPS15 and VPS34.
- ATP [vacuolar membrane] + 1-phosphatidyl-1D-myo-inositol 3-phosphate (1-16:1, 2-16:1) [vacuolar membrane] + 4.9781e-06 prot_P34756 [cytoplasm] -> H+ [vacuolar membrane] + ADP [vacuolar membrane] + 1-phosphatidyl-1D-myo-inositol 3,5-bisphosphate (1-16:1, 2-16:1) [vacuolar membrane]. PI 3-P 5-kinase (1-16:1, 2-16:1), vacuolar membrane (No1), encoded by FAB1.
- ATP [vacuolar membrane] + 1-phosphatidyl-1D-myo-inositol (1-18:0, 2-16:1) [vacuolar membrane] + 1.7361 prot_P22219 [cytoplasm] + 1.7361 prot_P22543 [cytoplasm] -> H+ [vacuolar membrane] + ADP [vacuolar membrane] + 1-phosphatidyl-1D-myo-inositol 3-phosphate (1-18:0, 2-16:1) [vacuolar membrane]. phosphatidylinositol 3-kinase (1-18:0, 2-16:1), vacuolar membrane (No1), encoded by VPS15 and VPS34.
- ATP [vacuolar membrane] + 1-phosphatidyl-1D-myo-inositol 3-phosphate (1-18:0, 2-16:1) [vacuolar membrane] + 4.9781e-06 prot_P34756 [cytoplasm] -> H+ [vacuolar membrane] + ADP [vacuolar membrane] + 1-phosphatidyl-1D-myo-inositol 3,5-bisphosphate (1-18:0, 2-16:1) [vacuolar membrane]. PI 3-P 5-kinase (1-18:0, 2-16:1), vacuolar membrane (No1), encoded by FAB1.
- ATP [vacuolar membrane] + 1-phosphatidyl-1D-myo-inositol (1-18:1, 2-16:1) [vacuolar membrane] + 1.7361 prot_P22219 [cytoplasm] + 1.7361 prot_P22543 [cytoplasm] -> H+ [vacuolar membrane] + ADP [vacuolar membrane] + 1-phosphatidyl-1D-myo-inositol 3-phosphate (1-18:1, 2-16:1) [vacuolar membrane]. phosphatidylinositol 3-kinase (1-18:1, 2-16:1), vacuolar membrane (No1), encoded by VPS15 and VPS34.
- ATP [vacuolar membrane] + 1-phosphatidyl-1D-myo-inositol 3-phosphate (1-18:1, 2-16:1) [vacuolar membrane] + 4.9781e-06 prot_P34756 [cytoplasm] -> H+ [vacuolar membrane] + ADP [vacuolar membrane] + 1-phosphatidyl-1D-myo-inositol 3,5-bisphosphate (1-18:1, 2-16:1) [vacuolar membrane]. PI 3-P 5-kinase (1-18:1, 2-16:1), vacuolar membrane (No1), encoded by FAB1.
- ATP [vacuolar membrane] + 1-phosphatidyl-1D-myo-inositol (1-16:0, 2-18:1) [vacuolar membrane] + 1.7361 prot_P22219 [cytoplasm] + 1.7361 prot_P22543 [cytoplasm] -> H+ [vacuolar membrane] + ADP [vacuolar membrane] + 1-phosphatidyl-1D-myo-inositol 3-phosphate (1-16:0, 2-18:1) [vacuolar membrane]. phosphatidylinositol 3-kinase (1-16:0, 2-18:1), vacuolar membrane (No1), encoded by VPS15 and VPS34.
- ATP [vacuolar membrane] + 1-phosphatidyl-1D-myo-inositol 3-phosphate (1-16:0, 2-18:1) [vacuolar membrane] + 4.9781e-06 prot_P34756 [cytoplasm] -> H+ [vacuolar membrane] + ADP [vacuolar membrane] + 1-phosphatidyl-1D-myo-inositol 3,5-bisphosphate (1-16:0, 2-18:1) [vacuolar membrane]. PI 3-P 5-kinase (1-16:0, 2-18:1), vacuolar membrane (No1), encoded by FAB1.
- ATP [vacuolar membrane] + 1-phosphatidyl-1D-myo-inositol (1-16:1, 2-18:1) [vacuolar membrane] + 1.7361 prot_P22219 [cytoplasm] + 1.7361 prot_P22543 [cytoplasm] -> H+ [vacuolar membrane] + ADP [vacuolar membrane] + 1-phosphatidyl-1D-myo-inositol 3-phosphate (1-16:1, 2-18:1) [vacuolar membrane]. phosphatidylinositol 3-kinase (1-16:1, 2-18:1), vacuolar membrane (No1), encoded by VPS15 and VPS34.
- ATP [vacuolar membrane] + 1-phosphatidyl-1D-myo-inositol 3-phosphate (1-16:1, 2-18:1) [vacuolar membrane] + 4.9781e-06 prot_P34756 [cytoplasm] -> H+ [vacuolar membrane] + ADP [vacuolar membrane] + 1-phosphatidyl-1D-myo-inositol 3,5-bisphosphate (1-16:1, 2-18:1) [vacuolar membrane]. PI 3-P 5-kinase (1-16:1, 2-18:1), vacuolar membrane (No1), encoded by FAB1.
- ATP [vacuolar membrane] + 1-phosphatidyl-1D-myo-inositol (1-18:0, 2-18:1) [vacuolar membrane] + 1.7361 prot_P22219 [cytoplasm] + 1.7361 prot_P22543 [cytoplasm] -> H+ [vacuolar membrane] + ADP [vacuolar membrane] + 1-phosphatidyl-1D-myo-inositol 3-phosphate (1-18:0, 2-18:1) [vacuolar membrane]. phosphatidylinositol 3-kinase (1-18:0, 2-18:1), vacuolar membrane (No1), encoded by VPS15 and VPS34.
- ATP [vacuolar membrane] + 1-phosphatidyl-1D-myo-inositol 3-phosphate (1-18:0, 2-18:1) [vacuolar membrane] + 4.9781e-06 prot_P34756 [cytoplasm] -> H+ [vacuolar membrane] + ADP [vacuolar membrane] + 1-phosphatidyl-1D-myo-inositol 3,5-bisphosphate (1-18:0, 2-18:1) [vacuolar membrane]. PI 3-P 5-kinase (1-18:0, 2-18:1), vacuolar membrane (No1), encoded by FAB1.
- ATP [vacuolar membrane] + 1-phosphatidyl-1D-myo-inositol (1-18:1, 2-18:1) [vacuolar membrane] + 1.7361 prot_P22219 [cytoplasm] + 1.7361 prot_P22543 [cytoplasm] -> H+ [vacuolar membrane] + ADP [vacuolar membrane] + 1-phosphatidyl-1D-myo-inositol 3-phosphate (1-18:1, 2-18:1) [vacuolar membrane]. phosphatidylinositol 3-kinase (1-18:1, 2-18:1), vacuolar membrane (No1), encoded by VPS15 and VPS34.
- ATP [vacuolar membrane] + 1-phosphatidyl-1D-myo-inositol 3-phosphate (1-18:1, 2-18:1) [vacuolar membrane] + 4.9781e-06 prot_P34756 [cytoplasm] -> H+ [vacuolar membrane] + ADP [vacuolar membrane] + 1-phosphatidyl-1D-myo-inositol 3,5-bisphosphate (1-18:1, 2-18:1) [vacuolar membrane]. PI 3-P 5-kinase (1-18:1, 2-18:1), vacuolar membrane (No1), encoded by FAB1.
- H2O + 1-phosphatidyl-1D-myo-inositol 4,5-bisphosphate (1-16:0, 2-16:1) + 3.2023e-07 prot_P32383 -> H+ + diglyceride (1-16:0, 2-16:1) + 1D-myo-inositol 1,4,5-trisphosphate in the cytoplasm. PI 4,5-P2 phospholipase C (1-16:0, 2-16:1), cytoplasm (No1), encoded by PLC1.
- H2O + 1-phosphatidyl-1D-myo-inositol 4,5-bisphosphate (1-16:1, 2-16:1) + 3.2023e-07 prot_P32383 -> H+ + 1D-myo-inositol 1,4,5-trisphosphate + diglyceride (1-16:1, 2-16:1) in the cytoplasm. PI 4,5-P2 phospholipase C (1-16:1, 2-16:1), cytoplasm (No1), encoded by PLC1.
- H2O + 1-phosphatidyl-1D-myo-inositol 4,5-bisphosphate (1-18:0, 2-16:1) + 3.2023e-07 prot_P32383 -> H+ + 1D-myo-inositol 1,4,5-trisphosphate + diglyceride (1-18:0, 2-16:1) in the cytoplasm. PI 4,5-P2 phospholipase C (1-18:0, 2-16:1), cytoplasm (No1), encoded by PLC1.
- H2O + 1-phosphatidyl-1D-myo-inositol 4,5-bisphosphate (1-18:1, 2-16:1) + 3.2023e-07 prot_P32383 -> H+ + 1D-myo-inositol 1,4,5-trisphosphate + diglyceride (1-18:1, 2-16:1) in the cytoplasm. PI 4,5-P2 phospholipase C (1-18:1, 2-16:1), cytoplasm (No1), encoded by PLC1.
- H2O + 1-phosphatidyl-1D-myo-inositol 4,5-bisphosphate (1-16:0, 2-18:1) + 3.2023e-07 prot_P32383 -> H+ + 1D-myo-inositol 1,4,5-trisphosphate + diglyceride (1-16:0, 2-18:1) in the cytoplasm. PI 4,5-P2 phospholipase C (1-16:0, 2-18:1), cytoplasm (No1), encoded by PLC1.
- H2O + 1-phosphatidyl-1D-myo-inositol 4,5-bisphosphate (1-16:1, 2-18:1) + 3.2023e-07 prot_P32383 -> H+ + 1D-myo-inositol 1,4,5-trisphosphate + diglyceride (1-16:1, 2-18:1) in the cytoplasm. PI 4,5-P2 phospholipase C (1-16:1, 2-18:1), cytoplasm (No1), encoded by PLC1.
- H2O + 1-phosphatidyl-1D-myo-inositol 4,5-bisphosphate (1-18:0, 2-18:1) + 3.2023e-07 prot_P32383 -> H+ + 1D-myo-inositol 1,4,5-trisphosphate + diglyceride (1-18:0, 2-18:1) in the cytoplasm. PI 4,5-P2 phospholipase C (1-18:0, 2-18:1), cytoplasm (No1), encoded by PLC1.
- H2O + 1-phosphatidyl-1D-myo-inositol 4,5-bisphosphate (1-18:1, 2-18:1) + 3.2023e-07 prot_P32383 -> H+ + 1D-myo-inositol 1,4,5-trisphosphate + diglyceride (1-18:1, 2-18:1) in the cytoplasm. PI 4,5-P2 phospholipase C (1-18:1, 2-18:1), cytoplasm (No1), encoded by PLC1.
- H2O [endoplasmic reticulum membrane] + 1-phosphatidyl-1D-myo-inositol 3-phosphate (1-16:0, 2-16:1) [endoplasmic reticulum membrane] + 3.3347e-07 prot_P32368 [cytoplasm] -> phosphate [endoplasmic reticulum membrane] + 1-phosphatidyl-1D-myo-inositol (1-16:0, 2-16:1) [endoplasmic reticulum membrane]. PI 3-P phosphatase (1-16:0, 2-16:1), ER membrane (No1), encoded by SAC1.
- H2O [endoplasmic reticulum membrane] + 1-phosphatidyl-1D-myo-inositol 3-phosphate (1-16:1, 2-16:1) [endoplasmic reticulum membrane] + 3.3347e-07 prot_P32368 [cytoplasm] -> phosphate [endoplasmic reticulum membrane] + 1-phosphatidyl-1D-myo-inositol (1-16:1, 2-16:1) [endoplasmic reticulum membrane]. PI 3-P phosphatase (1-16:1, 2-16:1), ER membrane (No1), encoded by SAC1.
- H2O [endoplasmic reticulum membrane] + 1-phosphatidyl-1D-myo-inositol 3-phosphate (1-18:0, 2-16:1) [endoplasmic reticulum membrane] + 3.3347e-07 prot_P32368 [cytoplasm] -> phosphate [endoplasmic reticulum membrane] + 1-phosphatidyl-1D-myo-inositol (1-18:0, 2-16:1) [endoplasmic reticulum membrane]. PI 3-P phosphatase (1-18:0, 2-16:1), ER membrane (No1), encoded by SAC1.
- H2O [endoplasmic reticulum membrane] + 1-phosphatidyl-1D-myo-inositol 3-phosphate (1-18:1, 2-16:1) [endoplasmic reticulum membrane] + 3.3347e-07 prot_P32368 [cytoplasm] -> phosphate [endoplasmic reticulum membrane] + 1-phosphatidyl-1D-myo-inositol (1-18:1, 2-16:1) [endoplasmic reticulum membrane]. PI 3-P phosphatase (1-18:1, 2-16:1), ER membrane (No1), encoded by SAC1.
- H2O [endoplasmic reticulum membrane] + 1-phosphatidyl-1D-myo-inositol 3-phosphate (1-16:0, 2-18:1) [endoplasmic reticulum membrane] + 3.3347e-07 prot_P32368 [cytoplasm] -> phosphate [endoplasmic reticulum membrane] + 1-phosphatidyl-1D-myo-inositol (1-16:0, 2-18:1) [endoplasmic reticulum membrane]. PI 3-P phosphatase (1-16:0, 2-18:1), ER membrane (No1), encoded by SAC1.
- H2O [endoplasmic reticulum membrane] + 1-phosphatidyl-1D-myo-inositol 3-phosphate (1-16:1, 2-18:1) [endoplasmic reticulum membrane] + 3.3347e-07 prot_P32368 [cytoplasm] -> phosphate [endoplasmic reticulum membrane] + 1-phosphatidyl-1D-myo-inositol (1-16:1, 2-18:1) [endoplasmic reticulum membrane]. PI 3-P phosphatase (1-16:1, 2-18:1), ER membrane (No1), encoded by SAC1.
- H2O [endoplasmic reticulum membrane] + 1-phosphatidyl-1D-myo-inositol 3-phosphate (1-18:0, 2-18:1) [endoplasmic reticulum membrane] + 3.3347e-07 prot_P32368 [cytoplasm] -> phosphate [endoplasmic reticulum membrane] + 1-phosphatidyl-1D-myo-inositol (1-18:0, 2-18:1) [endoplasmic reticulum membrane]. PI 3-P phosphatase (1-18:0, 2-18:1), ER membrane (No1), encoded by SAC1.
- H2O [endoplasmic reticulum membrane] + 1-phosphatidyl-1D-myo-inositol 3-phosphate (1-18:1, 2-18:1) [endoplasmic reticulum membrane] + 3.3347e-07 prot_P32368 [cytoplasm] -> phosphate [endoplasmic reticulum membrane] + 1-phosphatidyl-1D-myo-inositol (1-18:1, 2-18:1) [endoplasmic reticulum membrane]. PI 3-P phosphatase (1-18:1, 2-18:1), ER membrane (No1), encoded by SAC1.
- H2O [Golgi membrane] + 1-phosphatidyl-1D-myo-inositol 3-phosphate (1-16:0, 2-16:1) [Golgi membrane] + 3.3347e-07 prot_P32368 [cytoplasm] -> phosphate [Golgi membrane] + 1-phosphatidyl-1D-myo-inositol (1-16:0, 2-16:1) [Golgi membrane]. PI 3-P phosphatase (1-16:0, 2-16:1), Golgi membrane (No1), encoded by SAC1.
- 1-phosphatidyl-1D-myo-inositol (1-16:0, 2-16:1) [Golgi membrane] + ATP [Golgi membrane] + 0.00010028 prot_P39104 [cytoplasm] + 0.00010028 prot_Q06389 [cytoplasm] -> H+ [Golgi membrane] + ADP [Golgi membrane] + 1-phosphatidyl-1D-myo-inositol 4-phosphate (1-16:0, 2-16:1) [Golgi membrane]. phosphatidylinositol 4-kinase (1-16:0, 2-16:1), Golgi membrane (No1), encoded by FRQ1 and PIK1.
- H2O [Golgi membrane] + 1-phosphatidyl-1D-myo-inositol 4-phosphate (1-16:0, 2-16:1) [Golgi membrane] + 3.3347e-07 prot_P32368 [cytoplasm] -> phosphate [Golgi membrane] + 1-phosphatidyl-1D-myo-inositol (1-16:0, 2-16:1) [Golgi membrane]. PI 4-P phosphatase (1-16:0, 2-16:1), Golgi membrane (No1), encoded by SAC1.
- H2O [Golgi membrane] + 1-phosphatidyl-1D-myo-inositol 3-phosphate (1-16:1, 2-16:1) [Golgi membrane] + 3.3347e-07 prot_P32368 [cytoplasm] -> phosphate [Golgi membrane] + 1-phosphatidyl-1D-myo-inositol (1-16:1, 2-16:1) [Golgi membrane]. PI 3-P phosphatase (1-16:1, 2-16:1), Golgi membrane (No1), encoded by SAC1.
- ATP [Golgi membrane] + 1-phosphatidyl-1D-myo-inositol (1-16:1, 2-16:1) [Golgi membrane] + 0.00010028 prot_P39104 [cytoplasm] + 0.00010028 prot_Q06389 [cytoplasm] -> H+ [Golgi membrane] + ADP [Golgi membrane] + 1-phosphatidyl-1D-myo-inositol 4-phosphate (1-16:1, 2-16:1) [Golgi membrane]. phosphatidylinositol 4-kinase (1-16:1, 2-16:1), Golgi membrane (No1), encoded by FRQ1 and PIK1.
- H2O [Golgi membrane] + 1-phosphatidyl-1D-myo-inositol 4-phosphate (1-16:1, 2-16:1) [Golgi membrane] + 3.3347e-07 prot_P32368 [cytoplasm] -> phosphate [Golgi membrane] + 1-phosphatidyl-1D-myo-inositol (1-16:1, 2-16:1) [Golgi membrane]. PI 4-P phosphatase (1-16:1, 2-16:1), Golgi membrane (No1), encoded by SAC1.
- H2O [Golgi membrane] + 1-phosphatidyl-1D-myo-inositol 3-phosphate (1-18:0, 2-16:1) [Golgi membrane] + 3.3347e-07 prot_P32368 [cytoplasm] -> phosphate [Golgi membrane] + 1-phosphatidyl-1D-myo-inositol (1-18:0, 2-16:1) [Golgi membrane]. PI 3-P phosphatase (1-18:0, 2-16:1), Golgi membrane (No1), encoded by SAC1.
- ATP [Golgi membrane] + 1-phosphatidyl-1D-myo-inositol (1-18:0, 2-16:1) [Golgi membrane] + 0.00010028 prot_P39104 [cytoplasm] + 0.00010028 prot_Q06389 [cytoplasm] -> H+ [Golgi membrane] + ADP [Golgi membrane] + 1-phosphatidyl-1D-myo-inositol 4-phosphate (1-18:0, 2-16:1) [Golgi membrane]. phosphatidylinositol 4-kinase (1-18:0, 2-16:1), Golgi membrane (No1), encoded by FRQ1 and PIK1.
- H2O [Golgi membrane] + 1-phosphatidyl-1D-myo-inositol 4-phosphate (1-18:0, 2-16:1) [Golgi membrane] + 3.3347e-07 prot_P32368 [cytoplasm] -> phosphate [Golgi membrane] + 1-phosphatidyl-1D-myo-inositol (1-18:0, 2-16:1) [Golgi membrane]. PI 4-P phosphatase (1-18:0, 2-16:1), Golgi membrane (No1), encoded by SAC1.
- H2O [Golgi membrane] + 1-phosphatidyl-1D-myo-inositol 3-phosphate (1-18:1, 2-16:1) [Golgi membrane] + 3.3347e-07 prot_P32368 [cytoplasm] -> phosphate [Golgi membrane] + 1-phosphatidyl-1D-myo-inositol (1-18:1, 2-16:1) [Golgi membrane]. PI 3-P phosphatase (1-18:1, 2-16:1), Golgi membrane (No1), encoded by SAC1.
- ATP [Golgi membrane] + 1-phosphatidyl-1D-myo-inositol (1-18:1, 2-16:1) [Golgi membrane] + 0.00010028 prot_P39104 [cytoplasm] + 0.00010028 prot_Q06389 [cytoplasm] -> H+ [Golgi membrane] + ADP [Golgi membrane] + 1-phosphatidyl-1D-myo-inositol 4-phosphate (1-18:1, 2-16:1) [Golgi membrane]. phosphatidylinositol 4-kinase (1-18:1, 2-16:1), Golgi membrane (No1), encoded by FRQ1 and PIK1.
- H2O [Golgi membrane] + 1-phosphatidyl-1D-myo-inositol 4-phosphate (1-18:1, 2-16:1) [Golgi membrane] + 3.3347e-07 prot_P32368 [cytoplasm] -> phosphate [Golgi membrane] + 1-phosphatidyl-1D-myo-inositol (1-18:1, 2-16:1) [Golgi membrane]. PI 4-P phosphatase (1-18:1, 2-16:1), Golgi membrane (No1), encoded by SAC1.
- H2O [Golgi membrane] + 1-phosphatidyl-1D-myo-inositol 3-phosphate (1-16:0, 2-18:1) [Golgi membrane] + 3.3347e-07 prot_P32368 [cytoplasm] -> phosphate [Golgi membrane] + 1-phosphatidyl-1D-myo-inositol (1-16:0, 2-18:1) [Golgi membrane]. PI 3-P phosphatase (1-16:0, 2-18:1), Golgi membrane (No1), encoded by SAC1.
- ATP [Golgi membrane] + 1-phosphatidyl-1D-myo-inositol (1-16:0, 2-18:1) [Golgi membrane] + 0.00010028 prot_P39104 [cytoplasm] + 0.00010028 prot_Q06389 [cytoplasm] -> H+ [Golgi membrane] + ADP [Golgi membrane] + 1-phosphatidyl-1D-myo-inositol 4-phosphate (1-16:0, 2-18:1) [Golgi membrane]. phosphatidylinositol 4-kinase (1-16:0, 2-18:1), Golgi membrane (No1), encoded by FRQ1 and PIK1.
- H2O [Golgi membrane] + 1-phosphatidyl-1D-myo-inositol 4-phosphate (1-16:0, 2-18:1) [Golgi membrane] + 3.3347e-07 prot_P32368 [cytoplasm] -> phosphate [Golgi membrane] + 1-phosphatidyl-1D-myo-inositol (1-16:0, 2-18:1) [Golgi membrane]. PI 4-P phosphatase (1-16:0, 2-18:1), Golgi membrane (No1), encoded by SAC1.
- H2O [Golgi membrane] + 1-phosphatidyl-1D-myo-inositol 3-phosphate (1-16:1, 2-18:1) [Golgi membrane] + 3.3347e-07 prot_P32368 [cytoplasm] -> phosphate [Golgi membrane] + 1-phosphatidyl-1D-myo-inositol (1-16:1, 2-18:1) [Golgi membrane]. PI 3-P phosphatase (1-16:1, 2-18:1), Golgi membrane (No1), encoded by SAC1.
- ATP [Golgi membrane] + 1-phosphatidyl-1D-myo-inositol (1-16:1, 2-18:1) [Golgi membrane] + 0.00010028 prot_P39104 [cytoplasm] + 0.00010028 prot_Q06389 [cytoplasm] -> H+ [Golgi membrane] + ADP [Golgi membrane] + 1-phosphatidyl-1D-myo-inositol 4-phosphate (1-16:1, 2-18:1) [Golgi membrane]. phosphatidylinositol 4-kinase (1-16:1, 2-18:1), Golgi membrane (No1), encoded by FRQ1 and PIK1.
- H2O [Golgi membrane] + 1-phosphatidyl-1D-myo-inositol 4-phosphate (1-16:1, 2-18:1) [Golgi membrane] + 3.3347e-07 prot_P32368 [cytoplasm] -> phosphate [Golgi membrane] + 1-phosphatidyl-1D-myo-inositol (1-16:1, 2-18:1) [Golgi membrane]. PI 4-P phosphatase (1-16:1, 2-18:1), Golgi membrane (No1), encoded by SAC1.
- H2O [Golgi membrane] + 1-phosphatidyl-1D-myo-inositol 3-phosphate (1-18:0, 2-18:1) [Golgi membrane] + 3.3347e-07 prot_P32368 [cytoplasm] -> phosphate [Golgi membrane] + 1-phosphatidyl-1D-myo-inositol (1-18:0, 2-18:1) [Golgi membrane]. PI 3-P phosphatase (1-18:0, 2-18:1), Golgi membrane (No1), encoded by SAC1.
- ATP [Golgi membrane] + 1-phosphatidyl-1D-myo-inositol (1-18:0, 2-18:1) [Golgi membrane] + 0.00010028 prot_P39104 [cytoplasm] + 0.00010028 prot_Q06389 [cytoplasm] -> H+ [Golgi membrane] + ADP [Golgi membrane] + 1-phosphatidyl-1D-myo-inositol 4-phosphate (1-18:0, 2-18:1) [Golgi membrane]. phosphatidylinositol 4-kinase (1-18:0, 2-18:1), Golgi membrane (No1), encoded by FRQ1 and PIK1.
- H2O [Golgi membrane] + 1-phosphatidyl-1D-myo-inositol 4-phosphate (1-18:0, 2-18:1) [Golgi membrane] + 3.3347e-07 prot_P32368 [cytoplasm] -> phosphate [Golgi membrane] + 1-phosphatidyl-1D-myo-inositol (1-18:0, 2-18:1) [Golgi membrane]. PI 4-P phosphatase (1-18:0, 2-18:1), Golgi membrane (No1), encoded by SAC1.
- H2O [Golgi membrane] + 1-phosphatidyl-1D-myo-inositol 3-phosphate (1-18:1, 2-18:1) [Golgi membrane] + 3.3347e-07 prot_P32368 [cytoplasm] -> phosphate [Golgi membrane] + 1-phosphatidyl-1D-myo-inositol (1-18:1, 2-18:1) [Golgi membrane]. PI 3-P phosphatase (1-18:1, 2-18:1), Golgi membrane (No1), encoded by SAC1.
- ATP [Golgi membrane] + 1-phosphatidyl-1D-myo-inositol (1-18:1, 2-18:1) [Golgi membrane] + 0.00010028 prot_P39104 [cytoplasm] + 0.00010028 prot_Q06389 [cytoplasm] -> H+ [Golgi membrane] + ADP [Golgi membrane] + 1-phosphatidyl-1D-myo-inositol 4-phosphate (1-18:1, 2-18:1) [Golgi membrane]. phosphatidylinositol 4-kinase (1-18:1, 2-18:1), Golgi membrane (No1), encoded by FRQ1 and PIK1.
- H2O [Golgi membrane] + 1-phosphatidyl-1D-myo-inositol 4-phosphate (1-18:1, 2-18:1) [Golgi membrane] + 3.3347e-07 prot_P32368 [cytoplasm] -> phosphate [Golgi membrane] + 1-phosphatidyl-1D-myo-inositol (1-18:1, 2-18:1) [Golgi membrane]. PI 4-P phosphatase (1-18:1, 2-18:1), Golgi membrane (No1), encoded by SAC1.
- H2O + 1-phosphatidyl-1D-myo-inositol 3,5-bisphosphate (1-16:0, 2-16:1) -> pmet_r_3176 in the cell envelope. PI 3,5-P2 phosphatase (1-16:0, 2-16:1), cell envelope (arm), encoded by INP52 or INP53.
- 2.5253e-05 prot_P50942 [cytoplasm] + pmet_r_3176 [cell envelope] -> 1-phosphatidyl-1D-myo-inositol 3-phosphate (1-16:0, 2-16:1) [cell envelope] + phosphate [cell envelope]. PI 3,5-P2 phosphatase (1-16:0, 2-16:1), cell envelope (No1), encoded by INP52.
- H2O + 1-phosphatidyl-1D-myo-inositol 3-phosphate (1-16:0, 2-16:1) -> pmet_r_3112 in the cell envelope. PI 3-P phosphatase (1-16:0, 2-16:1), cell envelope (arm), encoded by INP52 or INP53.
- pmet_r_3112 [cell envelope] + 2.5253e-05 prot_P50942 [cytoplasm] -> 1-phosphatidyl-1D-myo-inositol (1-16:0, 2-16:1) [cell envelope] + phosphate [cell envelope]. PI 3-P phosphatase (1-16:0, 2-16:1), cell envelope (No1), encoded by INP52.
- ATP + 1-phosphatidyl-1D-myo-inositol (1-16:0, 2-16:1) -> pmet_r_2820 in the cell envelope. phosphatidylinositol 4-kinase (1-16:0, 2-16:1), cell envelope (arm), encoded by LSB6 or STT4.
- pmet_r_2820 [cell envelope] + 0.00010028 prot_P42951 [cytoplasm] -> H+ [cell envelope] + ADP [cell envelope] + 1-phosphatidyl-1D-myo-inositol 4-phosphate (1-16:0, 2-16:1) [cell envelope]. phosphatidylinositol 4-kinase (1-16:0, 2-16:1), cell envelope (No1), encoded by LSB6.
- ATP [cell envelope] + 1-phosphatidyl-1D-myo-inositol 4-phosphate (1-16:0, 2-16:1) [cell envelope] + 0.00015525 prot_P38994 [cytoplasm] -> H+ [cell envelope] + ADP [cell envelope] + 1-phosphatidyl-1D-myo-inositol 4,5-bisphosphate (1-16:0, 2-16:1) [cell envelope]. PI 4-P 5-kinase (1-16:0, 2-16:1), cell envelope (No1), encoded by MSS4.
- 1-phosphatidyl-1D-myo-inositol 4,5-bisphosphate (1-16:0, 2-16:1) + H2O -> pmet_r_3192 in the cell envelope. PI 4,5-P2 phosphatase (1-16:0, 2-16:1), cell envelope (arm), encoded by INP51 or INP52 or INP53.
- pmet_r_3192 [cell envelope] + 2.5253e-05 prot_P40559 [cytoplasm] -> 1-phosphatidyl-1D-myo-inositol 4-phosphate (1-16:0, 2-16:1) [cell envelope] + phosphate [cell envelope]. PI 4,5-P2 phosphatase (1-16:0, 2-16:1), cell envelope (No1), encoded by INP51.
- 1-phosphatidyl-1D-myo-inositol 4-phosphate (1-16:0, 2-16:1) + H2O -> pmet_r_3144 in the cell envelope. PI 4-P phosphatase (1-16:0, 2-16:1), cell envelope (arm), encoded by INP52 or INP53.
- 2.5253e-05 prot_P50942 [cytoplasm] + pmet_r_3144 [cell envelope] -> 1-phosphatidyl-1D-myo-inositol (1-16:0, 2-16:1) [cell envelope] + phosphate [cell envelope]. PI 4-P phosphatase (1-16:0, 2-16:1), cell envelope (No1), encoded by INP52.
- 2.5253e-05 prot_Q12271 [cytoplasm] + pmet_r_3144 [cell envelope] -> 1-phosphatidyl-1D-myo-inositol (1-16:0, 2-16:1) [cell envelope] + phosphate [cell envelope]. PI 4-P phosphatase (1-16:0, 2-16:1), cell envelope (No2), encoded by INP53.
- 2.5253e-05 prot_P50942 [cytoplasm] + pmet_r_3192 [cell envelope] -> 1-phosphatidyl-1D-myo-inositol 4-phosphate (1-16:0, 2-16:1) [cell envelope] + phosphate [cell envelope]. PI 4,5-P2 phosphatase (1-16:0, 2-16:1), cell envelope (No2), encoded by INP52.
- 2.5253e-05 prot_Q12271 [cytoplasm] + pmet_r_3192 [cell envelope] -> 1-phosphatidyl-1D-myo-inositol 4-phosphate (1-16:0, 2-16:1) [cell envelope] + phosphate [cell envelope]. PI 4,5-P2 phosphatase (1-16:0, 2-16:1), cell envelope (No3), encoded by INP53.
- pmet_r_2820 [cell envelope] + 0.00010028 prot_P37297 [cytoplasm] -> H+ [cell envelope] + ADP [cell envelope] + 1-phosphatidyl-1D-myo-inositol 4-phosphate (1-16:0, 2-16:1) [cell envelope]. phosphatidylinositol 4-kinase (1-16:0, 2-16:1), cell envelope (No2), encoded by STT4.

Subsystem: Phosphatidylinositol signaling system